One subsystem of panAcinetobacter_pittii (opencobra/cobratoolbox), a genome-scale metabolic model of an organism or community that the file does not name: 3 reactions and 1 gene.

reaction | equation | compartment | EC | gene rule | PMID
Myo-Inositol 1-Phosphatase | H2O + 1D-myo-inositol 1-phosphate(2-) → myo-inositol + phosphate | cytosol | 3.1.3.25 | g.3519.peg.1059 | -
Myo-Inositol 3-Phosphatase | H2O + 1D-myo-inositol 3-phosphate(2-) → myo-inositol + phosphate | cytosol | 3.1.3.25 | g.3519.peg.1059 | -
Myo-Inositol 4-Phosphatase | H2O + 1D-myo-inositol 4-phosphate(2-) → myo-inositol + phosphate | cytosol | 3.1.3.25 | g.3519.peg.1059 | -

Subsystem: Inositol phosphate metabolism